Pathway: Lysine biosynthesis - Streptococcus agalactiae NGBS572
KEGG pathway sagg00300
Organism: Streptococcus agalactiae NGBS572 (Prokaryotes > Bacteria > Bacilli > Streptococcus)
The steps and any description are KEGG's general ones. This genome's genes are matched to them by orthology.
Class: Metabolism > Amino acid metabolism

Reactions
* L-Aspartate => 4-Phospho-L-aspartate. ATP + L-Aspartate <=> ADP + 4-Phospho-L-aspartate (R00480, EC 2.7.2.4). Catalysed by aspartate kinase: EN73_01990.
* 4-Phospho-L-aspartate => L-Aspartate 4-semialdehyde. L-Aspartate 4-semialdehyde + Orthophosphate + NADP+ <=> 4-Phospho-L-aspartate + NADPH + H+ (R02291, EC 1.2.1.11). Catalysed by aspartate-semialdehyde dehydrogenase: EN73_05450.
* N-Acetyl-L-2-amino-6-oxopimelate => N6-Acetyl-LL-2,6-diaminoheptanedioate. N6-Acetyl-LL-2,6-diaminoheptanedioate + 2-Oxoglutarate <=> N-Acetyl-L-2-amino-6-oxopimelate + L-Glutamate (R04467, EC 2.6.1.-). Catalysed by aminotransferase: EN73_00265.
* N-Succinyl-LL-2,6-diaminoheptanedioate => LL-2,6-Diaminoheptanedioate. N-Succinyl-LL-2,6-diaminoheptanedioate + H2O <=> Succinate + LL-2,6-Diaminoheptanedioate (R02734, EC 3.5.1.18). Catalysed by succinyl-diaminopimelate desuccinylase: EN73_08040.
* UDP-N-acetylmuramoyl-L-alanyl-gamma-D-glutamyl-meso-2,6-diaminopimelate => UDP-N-acetylmuramoyl-L-alanyl-D-glutamyl-6-carboxy-L-lysyl-D-alanyl-D-alanine. ATP + UDP-N-acetylmuramoyl-L-alanyl-gamma-D-glutamyl-meso-2,6-diaminopimelate + D-Alanyl-D-alanine <=> ADP + Orthophosphate + UDP-N-acetylmuramoyl-L-alanyl-D-glutamyl-6-carboxy-L-lysyl-D-alanyl-D-alanine (R04617, EC 6.3.2.10). Catalysed by UDP-N-acetylmuramoyl-tripeptide--D-alanyl-D-alanine ligase: EN73_04280.
* L-Homoserine <=> L-Aspartate 4-semialdehyde. L-Homoserine + NAD+ <=> L-Aspartate 4-semialdehyde + NADH + H+ (R01773, EC 1.1.1.3). Catalysed by homoserine dehydrogenase: EN73_05780.
* L-Homoserine <=> L-Aspartate 4-semialdehyde. L-Homoserine + NADP+ <=> L-Aspartate 4-semialdehyde + NADPH + H+ (R01775, EC 1.1.1.3). Catalysed by homoserine dehydrogenase: EN73_05780.
